Pyrimidine metabolism in an organism or community that the file does not name
Subsystem of SRR9274942.asm1 (Gibbons-Lab/2021_microbiome_course_data), a genome-scale metabolic model of an organism or community that the file does not name. It holds 5 reactions and 4 genes.
The model file names no subsystems; reactions are grouped by the subsystem or pathway that their identifiers have in BiGG, VMH, KEGG or MetaCyc, so a group may be only a fragment of its pathway.

reaction | equation | compartment | EC | gene rule | PMID
DCMPDA: DCMP deaminase | DCMP + H2O + H+ → DUMP + Ammonium | cytosol | 3.5.4.12 | k141_37_544 | -
DCTPD2: DCTP deaminase | CTP + H2O + H+ → Ammonium + UTP | cytosol | 3.5.4.13 | k141_30_42 | -
RNTR4_2 | Reduced FMN + UTP → DUTP + FMN C17H19N4O9P + H2O | cytosol | - | k141_33_21 | -
PYK5: Pyruvate kinase(5) | H+ + IDP + Phosphoenolpyruvate → ITP + Pyruvate | cytosol | 2.7.1.40 | k141_37_259 | -
RNTR3_2 | CTP + Reduced FMN → DCTP + FMN C17H19N4O9P + H2O | cytosol | - | k141_33_21 | -